AGORA2 Bilophila sp 4 1 30: Phenylalanine metabolism
Organism: Bilophila sp 4 1 30
8 reactions and 9 genes.

- 2-Dehydro-3-deoxy-D-arabino-heptonate 7-phosphate → 3-Dehydroquinate + hydrogenphosphate in the cytosol. 3-dehydroquinate synthase (EC 4.2.3.4), encoded by HMPREF0178_RS07305. MetaNetX MNXR1594.
- 4-Hydroxy-2-oxopentanoate → Acetaldehyde + Pyruvate in the cytosol. 4-hydroxy-2-oxopentanoate aldolase (EC 4.1.3.39), encoded by HMPREF0178_RS11340. MetaNetX MNXR2997.
- L-Arogenate + Oxaloacetate ⇌ L-aspartate + Prephenate in the cytosol. L-arogenate:2-oxoglutarate aminotransferase (EC 2.6.1.57), encoded by HMPREF0178_RS18845. MetaNetX MNXR8691.
- proton + Prephenate → Carbon dioxide + Water + keto-phenylpyruvate in the cytosol. prephenate dehydratase (EC 4.2.1.51), encoded by HMPREF0178_RS07300. MetaNetX MNXR4404.
- 2-Oxoglutarate + L-phenylalanine ⇌ L-glutamate + keto-phenylpyruvate in the cytosol. Phenylalanine Transaminase (EC 2.6.1.1, 2.6.1.42, 2.6.1.5, 2.6.1.57, 2.6.1.58, 2.6.1.9), encoded by HMPREF0178_RS18845 or (unknown gene and HMPREF0178_RS09270). Rhea 25155; KEGG R00694; MetaNetX MNXR102631.
- 3-Dehydroshikimate + proton + Nicotinamide adenine dinucleotide phosphate - reduced ⇌ Nicotinamide adenine dinucleotide phosphate + Shikimate in the cytosol. shikimate dehydrogenase (EC 1.1.1.25), encoded by HMPREF0178_RS06150. MetaNetX MNXR55917.
- ATP + Shikimate → ADP + proton + Shikimate 5-phosphate in the cytosol. shikimate kinase (EC 2.7.1.71), encoded by HMPREF0178_RS10165 or HMPREF0178_RS04400. MetaNetX MNXR4842.
- Phosphoenolpyruvate + Shikimate 5-phosphate ⇌ 5-O-(1-Carboxyvinyl)-3-phosphoshikimate + hydrogenphosphate in the cytosol. 3-phosphoshikimate 1-carboxyvinyltransferase (EC 2.5.1.19), encoded by HMPREF0178_RS09575. MetaNetX MNXR4464.